A KEGG organism pathway
Organism: Rhizobium etli bv. mimosae IE4771 (Prokaryotes > Bacteria > Alphaproteobacteria > Rhizobium)
The steps and any description are KEGG's general ones. This genome's genes are matched to them by orthology.

Interactions and regulation (reference wiring, genes placed by orthology)
  Key: -> activation, -| inhibition, => induced expression, =| repressed expression, --- binding, -+- dissociation, ..> indirect effect, -/- lost interaction, ... state change.
  UDPMurNAc(oyl-L-Ala-D-gamma-Glu-L-Lys-D-Ala-D-Ala) -| ampR
  ampR =| ampC
  nagZ/IE4771_PC00269 [nagZ] -| ampR (indirect effect)
  ampC -| beta-Lactam antibiotics
  beta-Lactam antibiotics -| mrcA group (mrcA, IE4771_CH00163 [mrcA], IE4771_CH01346 [mrcA], IE4771_CH01186 [mrcA]); IE4771_CH03116 [ftsI]; the complex of IE4771_CH03686 [acrB] + mdtE
  beta-Lactam antibiotics -> oppA group (oppA, oppB, oppC, oppD, oppF) (indirect effect)
  oppA group -> nagZ/IE4771_PC00269 [nagZ] (indirect effect)
  blaP -| beta-Lactam antibiotics

Genes
  IE4771_PC00269: glycoside hydrolase family 3 protein [K01207; EC 3.2.1.52]
  nagZ (IE4771_CH01904): beta-N-acetylhexosaminidase [K01207; EC 3.2.1.52]
  ampR (IE4771_CH03460): LysR family transcriptional activator AmpR [K17850]
  ampC (IE4771_CH03461): beta-lactamase [K01467; EC 3.5.2.6]
  oppA (IE4771_CH03357): oligopeptide ABC transporter substrate-binding protein OppA [K15580]
  oppB (IE4771_CH03358): oligopeptide ABC transporter permease protein OppB [K15581]
  oppC (IE4771_CH03359): oligopeptide ABC transporter permease protein OppC [K15582]
  oppD (IE4771_CH03360): oligopeptide ABC transporter ATP-binding protein OppD [K15583]
  oppF (IE4771_CH03361): oligopeptide ABC transporter ATP-binding protein OppF [K10823]
  blaP (IE4771_CH01291): beta-lactamase [K17836; EC 3.5.2.6]
  mdtE (IE4771_CH03685): multidrug resistance protein MdtE [K03585]
  IE4771_CH03686: acriflavine resistance protein [K18138]
  IE4771_CH00163: penicillin binding protein 1A [K05366; EC 2.4.99.28, 3.4.16.4]
  IE4771_CH01346: penicillin binding protein 1A [K05366; EC 2.4.99.28, 3.4.16.4]
  mrcA (IE4771_CH01704): penicillin-binding protein 1A [K05366; EC 2.4.99.28, 3.4.16.4]
  IE4771_CH01186: penicillin binding protein 1A [K05366; EC 2.4.99.28, 3.4.16.4]
  IE4771_CH03116: cell division FtsI/penicillin-binding protein [K03587; EC 3.4.16.4]

Name of this pathway: beta-Lactam resistance - Rhizobium etli bv. mimosae IE4771
KEGG pathway rei01501
Class: Human Diseases > Drug resistance: antimicrobial
